AGORA 1.03 Bifidobacterium gallicum DSM 20093, a genome-scale metabolic model of Bifidobacterium gallicum DSM 20093: subsystems with one or two reactions

1. 2-Aminoadipate 6-semialdehyde, EC 1.2.1.31, 1.4.1.18
   L-allysine -> Water + proton + 1-piperideine-6-carboxylate  (cytosol)
Subsystem: Tropane, piperidine and pyridine alkaloid biosynthesis

1. Aminobutyraldehyde Dehydrogenase, EC 1.2.1.-, 1.2.1.19, 1.2.1.3
   4-Aminobutanal + Water + Nicotinamide adenine dinucleotide -> 4-Aminobutanoate + 2 proton + Nicotinamide adenine dinucleotide - reduced  (cytosol)
   Genes: 561180.4.peg.539
2. 4-Aminobutyraldehyde:nad[c]+ oxidoreductase
   4-Aminobutanal + Water + Nicotinamide adenine dinucleotide phosphate <-> 4-Aminobutanoate + 2 proton + Nicotinamide adenine dinucleotide phosphate - reduced  (cytosol)
   Genes: 561180.4.peg.539
Subsystem: beta-Alanine metabolism

1. Alanyl Aminopeptidase (Cys-Gly), EC 3.4.11.1, 3.4.11.2, 3.4.11.23
   L-cysteinylglycine + Water -> L-cysteine + Glycine  (cytosol)
   Genes: 561180.4.peg.480 or 561180.4.peg.926
Subsystem: Glutathione metabolism

1. biotin-[acetyl-CoA-carboxylase] ligase, irreversible
   Biotinyl-5-AMP + Diphosphate -> ATP + Biotin + proton  (cytosol)
   Genes: 561180.4.peg.1146
2. biotin-carboxyl-carrier-protein:carbon-dioxide ligase (ADP-forming)
   Holocarboxylase (biotin covalent bound to Lys residue of apoC) + ATP + Bicarbonate -> ADP + Carboxybiotin-carboxyl-carrier protein + proton + hydrogenphosphate  (cytosol)
   Genes: (561180.4.peg.1143 and 561180.4.peg.1146) or (561180.4.peg.1146 and 561180.4.peg.1500)
Subsystem: Biotin metabolism

1. carbamate hydro-lyase
   Carbamate + 2 proton <-> carbon dioxide + Ammonium  (cytosol)
Subsystem: Nitrogen metabolism

1. 4-carboxymuconolactone decarboxylase, EC 4.1.1.44
   2-Carboxy-2,5-dihydro-5-oxofuran-2-acetate + proton -> 5-Oxo-4,5-dihydrofuran-2-acetate + carbon dioxide  (cytosol)
   Genes: 561180.4.peg.120 or 561180.4.peg.205
Subsystem: Benzoate degradation

1. Coproporphyrinogen Oxidase (O2 Required), EC 1.3.3.3
   Coproporphyrinogen III + 2 proton + O2 -> 2 carbon dioxide + 2 Water + Protoporphyrinogen IX  (cytosol)
   Genes: 561180.4.peg.173
Subsystem: Heme synthesis

1. Dimethylallyltranstransferase, EC 2.5.1.1
   Dimethylallyl diphosphate + Isopentenyl diphosphate -> Geranyl diphosphate + Diphosphate  (cytosol)
   Genes: 561180.4.peg.405
2. Geranyltranstransferase, EC 2.5.1.10
   Geranyl diphosphate + Isopentenyl diphosphate -> Farnesyl diphosphate + Diphosphate  (cytosol)
   Genes: 561180.4.peg.405
Subsystem: Cholesterol metabolism

1. Glucose-1-Phosphate Thymidylyltransferase, EC 2.7.7.24
   dTTP + D-Glucose 1-phosphate + proton -> dTDP-glucose(2-) + Diphosphate  (cytosol)
   Genes: 561180.4.peg.431
2. DTDPglucose 4, 6-Dehydratase, EC 4.2.1.46
   dTDP-glucose(2-) -> dTDP-4-dehydro-6-deoxy-alpha-D-glucose(2-) + Water  (cytosol)
   Genes: 561180.4.peg.1412 or 561180.4.peg.433
Subsystem: Nucleotide sugar metabolism

1. Glutamyl-tRNA synthetase, EC 6.1.1, 6.1.1.17, 6.1.1.24
   ATP + L-glutamate(1-) + tRNA (Glu) -> AMP + L-Glutamyl-tRNA(Glu) + Diphosphate  (cytosol)
   Genes: 561180.4.peg.832
Subsystem: tRNA Charging

1. Carboxylic Acid Dissociation
   carbon dioxide + Water <-> proton + Bicarbonate  (cytosol)
   Genes: 561180.4.peg.1335
Subsystem: Miscellaneous

1. Inorganic Diphosphatase, EC 3.6.1.1
   Water + Diphosphate -> proton + 2 hydrogenphosphate  (cytosol)
   Genes: 561180.4.peg.1453
Subsystem: Oxidative phosphorylation

1. RE1944, EC 2.7.7.63, 6.3.1.20
   ATP + Lipoate <-> lipoyl-AMP(1-) + Diphosphate  (cytosol)
   Genes: 561180.4.peg.416
Subsystem: Lipoate metabolism

1. RE3351C
   5-Hydroxyisourate + Water <-> (R)-Allantoin + carbon dioxide  (cytosol)
2. Peptide-methionine thioredoxin-disulfide S-oxidoreductase
   Water + Peptide-L-methionine + Oxidized thioredoxin <-> Peptide-L-methionine (R)-S-oxide + Reduced thioredoxin  (cytosol)
   Genes: 561180.4.peg.111
Subsystem: Others

1. (S,S)-Butane-2,3-diol:NAD+ oxidoreductase
   (S,S)-2,3-Butanediol + Nicotinamide adenine dinucleotide <-> (S)-Acetoin + proton + Nicotinamide adenine dinucleotide - reduced  (cytosol)
   Genes: 561180.4.peg.1165
Subsystem: Butanoate metabolism

1. dTDP-4-dehydrorhamnose reductase, reversible
   dTDP-4-dehydro-6-deoxy-L-mannose(2-) + proton + Nicotinamide adenine dinucleotide phosphate - reduced <-> dTDP-L-rhamnose + Nicotinamide adenine dinucleotide phosphate  (cytosol)
   Genes: 561180.4.peg.432
Subsystem: Lipopolysaccharide biosynthesis

1. hydrogen peroxide reductase (thioredoxin), EC 1.11.1.15, 1.11.1.16
   Hydrogen peroxide + Reduced thioredoxin -> 2 Water + Oxidized thioredoxin  (cytosol)
   Genes: 561180.4.peg.427
Subsystem: ROS detoxification

1. Thioredoxin reductase (EC 1.8.1.9)
   proton + Nicotinamide adenine dinucleotide phosphate - reduced + Oxidized thioredoxin <-> Nicotinamide adenine dinucleotide phosphate + Reduced thioredoxin  (cytosol)
   Genes: 561180.4.peg.1363
Subsystem: Sulfur metabolism